Fatty acid elongation in Bacillus subtilis subsp. subtilis str. 168
Subsystem of Bacillus subtilis subsp. subtilis str. 168_GCF_032681245.1.seed (wupeng1998/PEAR), a genome-scale metabolic model of Bacillus subtilis subsp. subtilis str. 168. It holds 18 reactions and 5 genes.
The model file names no subsystems; reactions are grouped by the subsystem or pathway that their identifiers have in BiGG, VMH, KEGG or MetaCyc, so a group may be only a fragment of its pathway.

reaction | equation | compartment | EC | gene rule | PMID
rxn03239_c0: (S)-3-Hydroxyhexadecanoyl-CoA:NAD+ oxidoreductase | NAD + (S)-3-Hydroxyhexadecanoyl-CoA ⇌ NADH + H+ + 3-Oxopalmitoyl-CoA | cytosol | 1.1.1.211, 1.1.1.35 | WP_003243831.1 | -
rxn02804_c0: myristoyl-CoA:acetylCoA C-myristoyltransferase | Acetyl-CoA + Myristoyl-CoA ⇌ CoA + 3-Oxopalmitoyl-CoA | cytosol | 2.3.1.155, 2.3.1.16 | WP_003233154.1 or WP_003228574.1 | -
rxn03248_c0: Hexanoyl-CoA:acetyl-CoA C-acyltransferase | Acetyl-CoA + Hexanoyl-CoA ⇌ CoA + 3-Oxooctanoyl-CoA | cytosol | 2.3.1.16 | WP_003233154.1 or WP_003228574.1 | -
rxn03246_c0: (S)-Hydroxyoctanoyl-CoA:NAD+ oxidoreductase | NAD + (S)-Hydroxyoctanoyl-CoA ⇌ NADH + H+ + 3-Oxooctanoyl-CoA | cytosol | 1.1.1.211, 1.1.1.35 | WP_003243831.1 | -
rxn03245_c0: (S)-Hydroxydecanoyl-CoA hydro-lyase | (S)-Hydroxydecanoyl-CoA ⇌ H2O + (2E)-Decenoyl-CoA | cytosol | 4.2.1.17, 4.2.1.74 | WP_003229549.1 | -
rxn02911_c0: (S)-3-Hydroxydodecanoyl-CoA hydro-lyase | (S)-3-Hydroxydodecanoyl-CoA ⇌ H2O + (2E)-Dodecenoyl-CoA | cytosol | 4.2.1.17, 4.2.1.74 | WP_003229549.1 | -
rxn06777_c0: (S)-3-Hydroxytetradecanoyl-CoA:NAD+ oxidoreductase | NAD + (S)-3-Hydroxytetradecanoyl-CoA ⇌ NADH + H+ + 3-Oxotetradecanoyl-CoA | cytosol | 1.1.1.211, 1.1.1.35 | WP_003243831.1 | -
rxn06510_c0: Lauroyl-CoA:acetyl-CoA C-acyltransferase | Acetyl-CoA + Lauroyl-CoA ⇌ CoA + 3-Oxotetradecanoyl-CoA | cytosol | 2.3.1.16 | WP_003233154.1 or WP_003233154.1 | -
rxn03240_c0: (S)-3-Hydroxyhexadecanoyl-CoA hydro-lyase | (S)-3-Hydroxyhexadecanoyl-CoA ⇌ H2O + (2E)-Hexadecenoyl-CoA | cytosol | 4.2.1.17, 4.2.1.74 | WP_003229549.1 | -
rxn03244_c0: (S)-Hydroxydecanoyl-CoA:NAD+ oxidoreductase | NAD + (S)-Hydroxydecanoyl-CoA ⇌ NADH + H+ + 3-Oxodecanoyl-CoA | cytosol | 1.1.1.211, 1.1.1.35 | WP_003243831.1 | -
rxn02680_c0: Octanoyl-CoA:acetyl-CoA C-acyltransferase | Acetyl-CoA + Octanoyl-CoA ⇌ CoA + 3-Oxodecanoyl-CoA | cytosol | 2.3.1.16 | WP_003233154.1 or WP_003233154.1 or WP_003228574.1 | -
rxn03247_c0: (S)-Hydroxyoctanoyl-CoA hydro-lyase | (S)-Hydroxyoctanoyl-CoA ⇌ H2O + (2E)-Octenoyl-CoA | cytosol | 4.2.1.17, 4.2.1.74 | WP_003229549.1 | -
rxn03243_c0: Decanoyl-CoA:acetyl-CoA C-acyltransferase | Acetyl-CoA + Decanoyl-CoA ⇌ CoA + 3-Oxododecanoyl-CoA | cytosol | 2.3.1.16 | WP_003233154.1 or WP_003233154.1 or WP_003228574.1 | -
rxn03242_c0: (S)-3-Hydroxydodecanoyl-CoA:NAD+ oxidoreductase | NAD + (S)-3-Hydroxydodecanoyl-CoA ⇌ NADH + H+ + 3-Oxododecanoyl-CoA | cytosol | 1.1.1.211, 1.1.1.35 | WP_003243831.1 | -
rxn03249_c0: (S)-Hydroxyhexanoyl-CoA:NAD+ oxidoreductase | NAD + (S)-Hydroxyhexanoyl-CoA ⇌ NADH + H+ + 3-Oxohexanoyl-CoA | cytosol | 1.1.1.211, 1.1.1.35 | WP_003243831.1 | -
rxn00874_c0: butanoyl-CoA:acetyl-CoA C-butanoyltransferase | Acetyl-CoA + Butyryl-CoA ⇌ CoA + 3-Oxohexanoyl-CoA | cytosol | 2.3.1.16, 2.3.1.9 | WP_003233154.1 or WP_003230291.1 or WP_003233154.1 or WP_003228574.1 | -
rxn03241_c0: (S)-3-Hydroxytetradecanoyl-CoA hydro-lyase | (S)-3-Hydroxytetradecanoyl-CoA ⇌ H2O + (2E)-Tetradecenoyl-CoA | cytosol | 4.2.1.17, 4.2.1.74 | WP_003229549.1 | -
rxn03250_c0: (S)-Hydroxyhexanoyl-CoA hydro-lyase | (S)-Hydroxyhexanoyl-CoA ⇌ H2O + (2E)-Hexenoyl-CoA | cytosol | 4.2.1.-, 4.2.1.17, 4.2.1.74 | WP_003229549.1 | -

Genes: WP_003243831.1, WP_003233154.1, WP_003228574.1, WP_003229549.1, WP_003230291.1